Sulfur metabolism in Aeromonas hydrophila SNUFPC A8
Subsystem of AGORA2 Aeromonas hydrophila SNUFPC A8, a genome-scale metabolic model of Aeromonas hydrophila SNUFPC A8, version 2.01. It holds 12 reactions and 20 genes.

1. Adenosine phosphosulfate reductase (Menaquinol), EC 1.8.4.8
   Menaquinol 8 + Phosphoadenosine phosphosulfate -> 2 H+ + Menaquinone 8 + adenosine 3,5-bismonophosphate(4-) + Sulfite  (cytosol)
   Genes: 1232673.3.1774_12.peg

2. 3-Phosphoadenylylsulfate:triglucosyl-1-O-alkyl-2-O-acylglycerol 6-sulfotransferase
   alpha-D-Glucosyl-1,6-alpha-D-glucosyl-1,6-alpha-D-glucosyl-1,3-1-O- alkyl-2-O-acylglycerol + Phosphoadenosine phosphosulfate <-> 6-Sulfo-alpha-D-glucosyl-1,6-alpha-D-glucosyl-1,6-alpha-D-glucosyl- 1,3-1-O-alkyl-2-O-acylglycerol + H+ + adenosine 3,5-bismonophosphate(4-)  (cytosol)
   Genes: WP_017408123.1

3. sulfite reductase (NADPH2), EC 1.8.1.2
   5 H+ + 3 NADPH + Sulfite -> 3 H2O + Hydrogen sulfide + 3 NADP+  (cytosol)
   Genes: 1232673.3.1772_15.peg or 1232673.3.1773_14.peg

4. Thiosulfate thiol sulfurtransferase
   2 Reduced glutathione + thiosulfate(2-) <-> Oxidized glutathione + Hydrogen sulfide + Sulfite  (cytosol)
   Genes: AH8_RS0105140 or WP_017409667.1

5. Thiosulfate Sulfurtransferase, EC 2.8.1.1
   hydrogen cyanide + thiosulfate(2-) <-> H+ + Sulfite + thiocyanate  (cytosol)
   Genes: AH8_RS0120105

6. thiol-containing-reductant:hydroperoxide oxidoreductase
   2 Aryl thiol + Hydroperoxide <-> H2O + alcohol + Oxidized thiol-containing reductant (R-S-S-R)  (cytosol)
   Genes: WP_017410281.1 or WP_011705182.1 or WP_017409503.1 or WP_011705621.1 or WP_026080333.1

7. 2-mercaptoethanesulfonate,acetoacetate:NADP+ oxidoreductase
   Acetoacetate + Coenzyme M + NADP+ <-> CO2 + NADPH + 2-(2-Oxopropylthio)ethanesulfonate  (cytosol)
   Genes: WP_017409663.1

8. S-Methyl-3-phospho-1-thio-D-glycerate phosphohydrolase
   H2O + S-Methyl-3-phospho-1-thio-D-glycerate <-> H+ + S-Methyl-1-thio-D-glycerate + phosphate  (cytosol)
   Genes: AH8_RS0108200

9. Sulfoacetaldehyde acetyltransferase, EC 2.3.3.15
   phosphate + Sulfoacetaldehyde -> Acetyl phosphate + H+ + Sulfite  (cytosol)
   Genes: AH8_RS0102955

10. Sulfate adenyltransferase, EC 2.7.7.4
   ATP + GTP + H2O + sulfate -> 5-adenylyl sulfate(2-) + GDP + phosphate + Diphosphate  (cytosol)
   Genes: (WP_016351912.1 or AH8_RS0121505) and AH8_RS0121500

11. AMP,sulfite:thioredoxin-disulfide oxidoreductase(adenosine-5-phosphosulfate-forming), EC 1.8.4.10
   H2O + Phosphoadenosine phosphosulfate + Reduced thioredoxin -> AMP + 2 H+ + phosphate + Sulfite + Oxidized thioredoxin  (cytosol)
   Genes: unknown gene and AH8_RS0109145

12. Thioredoxin Reductase (NADPH), EC 1.6.4.5, 1.8.1.9
   H+ + NADPH + Oxidized thioredoxin -> NADP+ + Reduced thioredoxin  (cytosol)
   Genes: AH8_RS0111575

Genes: 1232673.3.1774_12.peg, WP_017410281.1, WP_011705182.1, WP_017409503.1, WP_011705621.1, WP_026080333.1, WP_017409663.1, AH8_RS0108200, AH8_RS0109145, AH8_RS0102955, WP_016351912.1, AH8_RS0121505, AH8_RS0121500, 1232673.3.1772_15.peg, 1232673.3.1773_14.peg, WP_017408123.1, AH8_RS0120105, AH8_RS0111575, AH8_RS0105140, WP_017409667.1